A KEGG organism pathway
Organism: Burkholderia pseudomallei 1106a (Prokaryotes > Bacteria > Betaproteobacteria > Burkholderia)
Genes are placed on KEGG's reference pathway by orthology. The organism may not use every step.
Only part of this genome's gene assignments is listed here.

Reaction sequence 1:
1. beta-D-Glucose 6-phosphate => D-Glucono-1,5-lactone 6-phosphate. beta-D-Glucose 6-phosphate + NADP+ <=> D-Glucono-1,5-lactone 6-phosphate + NADPH + H+ (R02736, EC 1.1.1.363, 1.1.1.49). Catalysed by glucose-6-phosphate 1-dehydrogenase: zwf (BURPS1106A_3053). Alternatively: beta-D-Glucose 6-phosphate + NAD+ <=> D-Glucono-1,5-lactone 6-phosphate + NADH + H+ (R10907, EC 1.1.1.363). Catalysed by glucose-6-phosphate 1-dehydrogenase: zwf.
2. D-Glucono-1,5-lactone 6-phosphate => 6-Phospho-D-gluconate. D-Glucono-1,5-lactone 6-phosphate + H2O <=> 6-Phospho-D-gluconate (R02035, EC 3.1.1.31). Catalysed by 6-phosphogluconolactonase: pgl (BURPS1106A_3054); 6-phosphogluconolactonase: BURPS1106A_1191.
3. 6-Phospho-D-gluconate => D-Ribulose 5-phosphate. 6-Phospho-D-gluconate + NADP+ <=> D-Ribulose 5-phosphate + CO2 + NADPH + H+ (R01528, EC 1.1.1.44). Catalysed by 6-phosphogluconate dehydrogenase: gnd (BURPS1106A_A2376). Alternatively: 6-Phospho-D-gluconate + NAD+ <=> D-Ribulose 5-phosphate + CO2 + NADH + H+ (R10221, EC 1.1.1.343). Catalysed by 6-phosphogluconate dehydrogenase: gnd.
4. D-Ribulose 5-phosphate <=> D-Xylulose 5-phosphate (R01529, EC 5.1.3.1). Catalysed by ribulose-phosphate 3-epimerase: rpe (BURPS1106A_3581).
5. From the product of step 3: D-Ribulose 5-phosphate <=> D-Ribose 5-phosphate. D-Ribose 5-phosphate <=> D-Ribulose 5-phosphate (R01056, EC 5.3.1.6). Catalysed by ribose 5-phosphate isomerase A: rpiA (BURPS1106A_1820); ribose 5-phosphate isomerase B: rpiB (BURPS1106A_A0359).
6. D-Ribose 5-phosphate + D-Xylulose 5-phosphate <=> Sedoheptulose 7-phosphate + D-Glyceraldehyde 3-phosphate. Sedoheptulose 7-phosphate + D-Glyceraldehyde 3-phosphate <=> D-Ribose 5-phosphate + D-Xylulose 5-phosphate (R01641, EC 2.2.1.1). Catalysed by transketolase: BURPS1106A_2568.
7. Sedoheptulose 7-phosphate + D-Glyceraldehyde 3-phosphate <=> D-Erythrose 4-phosphate + D-Fructose 6-phosphate (R08575, EC 2.2.1.2). Catalysed by transaldolase: tal (BURPS1106A_1174).
8. D-Erythrose 4-phosphate + D-Xylulose 5-phosphate <=> D-Fructose 6-phosphate + D-Glyceraldehyde 3-phosphate. D-Fructose 6-phosphate + D-Glyceraldehyde 3-phosphate <=> D-Erythrose 4-phosphate + D-Xylulose 5-phosphate (R01067, EC 2.2.1.1). Catalysed by transketolase: BURPS1106A_2568.
9. D-Fructose 6-phosphate <=> alpha-D-Glucose 6-phosphate. alpha-D-Glucose 6-phosphate <=> D-Fructose 6-phosphate (R13199, EC 5.3.1.9). Catalysed by glucose-6-phosphate isomerase: pgi (BURPS1106A_2347).
10. alpha-D-Glucose 6-phosphate <=> beta-D-Glucose 6-phosphate (R02739, EC 5.3.1.9). Catalysed by glucose-6-phosphate isomerase: pgi.

Reaction sequence 2:
1. beta-D-Glucose 6-phosphate => D-Glucono-1,5-lactone 6-phosphate. Reaction R02736 (zwf), as in step 1 of reaction sequence 1.
2. D-Glucono-1,5-lactone 6-phosphate => 6-Phospho-D-gluconate. Reaction R02035 (pgl, BURPS1106A_1191), as in step 2 of reaction sequence 1.
3. 6-Phospho-D-gluconate => 2-Dehydro-3-deoxy-6-phospho-D-gluconate. 6-Phospho-D-gluconate <=> 2-Dehydro-3-deoxy-6-phospho-D-gluconate + H2O (R02036, EC 4.2.1.12). Catalysed by phosphogluconate dehydratase: edd (BURPS1106A_3442).
4. 2-Dehydro-3-deoxy-6-phospho-D-gluconate <=> D-Glyceraldehyde 3-phosphate + Pyruvate (R05605, EC 4.1.2.14). Catalysed by 2-dehydro-3-deoxyphosphogluconate aldolase / (4S)-4-hydroxy-2-oxoglutarate aldolase: eda (BURPS1106A_3441).

Further reactions:
- D-Fructose 1,6-bisphosphate <=> D-Glyceraldehyde 3-phosphate. D-Fructose 1,6-bisphosphate <=> Glycerone phosphate + D-Glyceraldehyde 3-phosphate (R01068, EC 4.1.2.13). Catalysed by fructose-bisphosphate aldolase, class II: fba (BURPS1106A_0841).
- D-Ribose 5-phosphate <=> 5-Phospho-alpha-D-ribose 1-diphosphate. ATP + D-Ribose 5-phosphate <=> AMP + 5-Phospho-alpha-D-ribose 1-diphosphate (R01049, EC 2.7.6.1). Catalysed by ribose-phosphate pyrophosphokinase: prs (BURPS1106A_0585).
- 2-Dehydro-3-deoxy-D-gluconate => 2-Dehydro-3-deoxy-6-phospho-D-gluconate. ATP + 2-Dehydro-3-deoxy-D-gluconate <=> ADP + 2-Dehydro-3-deoxy-6-phospho-D-gluconate (R01541, EC 2.7.1.45). Catalysed by 2-dehydro-3-deoxygluconokinase: BURPS1106A_2154.
- D-Fructose 1,6-bisphosphate => D-Fructose 6-phosphate. D-Fructose 1,6-bisphosphate + H2O <=> D-Fructose 6-phosphate + Orthophosphate (R00762, EC 3.1.3.11). Catalysed by fructose-1,6-bisphosphatase I: fbp (BURPS1106A_2987).
- alpha-D-Glucose 6-phosphate <=> beta-D-Fructose 6-phosphate (R02740, EC 5.3.1.9). Catalysed by glucose-6-phosphate isomerase: pgi.
- D-Gluconic acid => 6-Phospho-D-gluconate. ATP + D-Gluconic acid <=> ADP + 6-Phospho-D-gluconate (R01737, EC 2.7.1.12). Catalysed by gluconokinase: BURPS1106A_3437.
- D-Gluconic acid <=> 2-Keto-D-gluconic acid. D-Gluconic acid + NADP+ <=> 2-Keto-D-gluconic acid + NADPH + H+ (R01739, EC 1.1.1.215). Catalysed by glyoxylate/hydroxypyruvate/2-ketogluconate reductase: tkrA (BURPS1106A_2151), BURPS1106A_2870.
- D-Glucono-1,5-lactone => D-Gluconic acid. D-Glucono-1,5-lactone + H2O <=> D-Gluconic acid (R01519, EC 3.1.1.17). Catalysed by gluconolactonase: BURPS1106A_A0044.
- D-Ribose <=> D-Ribose 5-phosphate. ATP + D-Ribose <=> ADP + D-Ribose 5-phosphate (R01051, EC 2.7.1.15). Catalysed by ribokinase: rbsK (BURPS1106A_1871).
- alpha-D-Ribose 1-phosphate <=> D-Ribose 5-phosphate (R01057, EC 5.4.2.2). Catalysed by phosphomannomutase / phosphoglucomutase: BURPS1106A_3119.
- 2-Deoxy-D-ribose 5-phosphate <=> D-Glyceraldehyde 3-phosphate. 2-Deoxy-D-ribose 5-phosphate <=> D-Glyceraldehyde 3-phosphate + Acetaldehyde (R01066, EC 4.1.2.4). Catalysed by deoxyribose-phosphate aldolase: deoC (BURPS1106A_A2666).
- Deoxyribose <=> 2-Deoxy-D-ribose 5-phosphate. 2-Deoxy-D-ribose 5-phosphate + ADP <=> Deoxyribose + ATP (R02750, EC 2.7.1.15, 2.7.1.229). Catalysed by ribokinase: rbsK; deoxyribokinase: rbsK (BURPS1106A_A1183).
- D-Ribose 1,5-bisphosphate => 5-Phospho-alpha-D-ribose 1-diphosphate. D-Ribose 1,5-bisphosphate + ATP <=> 5-Phospho-alpha-D-ribose 1-diphosphate + ADP (R06836, EC 2.7.4.23). Catalysed by ribose 1,5-bisphosphokinase: phnN (BURPS1106A_3349).

This pathway is Pentose phosphate pathway - Burkholderia pseudomallei 1106a.
KEGG pathway bpl00030
Class: Metabolism > Carbohydrate metabolism

The pentose phosphate pathway is a process of glucose turnover that produces NADPH as reducing equivalents and pentoses as essential parts of nucleotides. There are two different phases in the pathway. One is irreversible oxidative phase in which glucose-6P is converted to ribulose-5P by oxidative decarboxylation, and NADPH is generated. The other is reversible non-oxidative phase in which phosphorylated sugars are interconverted to generate xylulose-5P, ribulose-5P, and ribose-5P. Phosphoribosyl pyrophosphate (PRPP) formed from ribose-5P is an activated compound used in the biosynthesis of histidine and purine/pyrimidine nucleotides. This pathway map also shows the Entner-Doudoroff pathway where 6-P-gluconate is dehydrated and then cleaved into pyruvate and glyceraldehyde-3P.

Modules complete in this genome:
- Pentose phosphate pathway (Pentose phosphate cycle) (M00004)
- PRPP biosynthesis, ribose-5P => PRPP (M00005)
- Pentose phosphate pathway, oxidative phase, glucose-6P => ribulose-5P (M00006)
- Pentose phosphate pathway, non-oxidative phase, fructose-6P => ribose-5P (M00007)
- Entner-Doudoroff pathway, glucose-6P => glyceraldehyde-3P + pyruvate (M00008)
